AGORA2 Enterococcus faecalis M7: Glycine, serine, alanine, and threonine metabolism
Organism: Enterococcus faecalis M7
14 reactions and 19 genes.

- L-aspartate + ATP → 4-Phospho-L-aspartate + ADP in the cytosol. aspartate kinase, irreversible, encoded by 1111677.3.2218.peg.
- L-Aspartate 4-semialdehyde + Nicotinamide adenine dinucleotide phosphate + hydrogenphosphate ⇌ 4-Phospho-L-aspartate + proton + Nicotinamide adenine dinucleotide phosphate - reduced in the cytosol. aspartate-semialdehyde dehydrogenase (EC 1.2.1.11), encoded by 1111677.3.1732_2.peg. MetaNetX MNXR832.
- Choline + Nicotinamide adenine dinucleotide → betaine aldehyde + proton + Nicotinamide adenine dinucleotide - reduced in the cytosol. choline dehydrogenase (EC 1.1.1.-, 1.1.1.1), encoded by EFM7_RS05640 or WP_002359028.1 or EFM7_RS12660 or EFM7_RS08435 or WP_002382342.1 or WP_002413867.1. Rhea 33054; KEGG R08557; MetaNetX MNXR96697.
- Hydrogen sulfide + L-serine → L-cysteine + Water in the cytosol. L-Serine hydro-lyase (adding homocysteine), encoded by EFM7_RS09325. MetaNetX MNXR35532.
- S-Aminomethyldihydrolipoylprotein + 5,6,7,8-Tetrahydrofolate → Dihydrolipolprotein + 5,10-Methylenetetrahydrofolate + Ammonium in the cytosol. glycine cleavage complex (EC 2.1.2.10), encoded by (unknown gene and EFM7_RS14050) or (EFM7_RS08235 or WP_002414018.1). MetaNetX MNXR82977.
- Dihydrolipolprotein + Nicotinamide adenine dinucleotide → proton + Lipoylprotein + Nicotinamide adenine dinucleotide - reduced in the cytosol. glycine-cleavage complex (EC 1.8.1.4), encoded by (unknown gene and EFM7_RS14050) or unknown genes and EFM7_RS14050). MetaNetX MNXR2572.
- L-serine + 5,6,7,8-Tetrahydrofolate ⇌ Glycine + Water + 5,10-Methylenetetrahydrofolate in the cytosol. Glycine Hydroxymethyltransferase, Reversible (EC 2.1.2.1), encoded by 1111677.3.867.peg. Rhea 15484; KEGG R00945; MetaNetX MNXR100142.
- L-homoserine + Nicotinamide adenine dinucleotide ⇌ L-Aspartate 4-semialdehyde + proton + Nicotinamide adenine dinucleotide - reduced in the cytosol. homoserine dehydrogenase (NADH) (EC 1.1.1.3), encoded by 1111677.3.1611.peg. MetaNetX MNXR3044.
- L-homoserine + Nicotinamide adenine dinucleotide phosphate ⇌ L-Aspartate 4-semialdehyde + proton + Nicotinamide adenine dinucleotide phosphate - reduced in the cytosol. homoserine dehydrogenase (NADPH) (EC 1.1.1.3), encoded by 1111677.3.1611.peg. MetaNetX MNXR3045.
- ATP + L-homoserine → ADP + proton + O-phosphonato-L-homoserine(2-) in the cytosol. homoserine kinase (EC 2.7.1.39), encoded by 1111677.3.1609_6.peg. Rhea 13988; KEGG R01771; MetaNetX MNXR100737.
- Water + O-phosphonato-L-homoserine(2-) → hydrogenphosphate + L-threonine in the cytosol. Threonine Synthase (EC 4.2.3.1), encoded by 1111677.3.1610.peg. KEGG R01466; MetaNetX MNXR104846.
- L-threonine → 2-Oxobutanoate + Ammonium in the cytosol. L-Threonine Deaminase (EC 4.3.1.19), encoded by 1111677.3.154_1.peg. KEGG R00996; MetaNetX MNXR104714.
- 3-Phospho-D-glycerate + Nicotinamide adenine dinucleotide ⇌ 3-phosphonatooxypyruvate(3-) + proton + Nicotinamide adenine dinucleotide - reduced in the cytosol. 3-Phospho-D-glycerateNAD+ 2-oxidoreductase (EC 1.1.1.95), encoded by 1111677.3.123.peg. MetaNetX MNXR4184.
- Pyruvate + L-serine ⇌ L-alanine + 3-hydroxypyruvate in the cytosol. serine-pyruvate aminotransferase (EC 2.6.1.51), encoded by EFM7_RS15540 and EFM7_RS15540. KEGG R00585; MetaNetX MNXR104504.